2024225.0 (lanl/friendlyNets): Carbon fixation in photosynthetic organisms
Organism: Prevotella sp. P5-108
3 reactions and 2 genes.
The model file names no subsystems; reactions are grouped by the subsystem or pathway that their identifiers have in BiGG, VMH, KEGG or MetaCyc, so a group may be only a fragment of its pathway.

1. Sedoheptulose 1,7-bisphosphate D-glyceraldehyde-3-phosphate-lyase, EC 4.1.2.-, 4.1.2.13
   Sedoheptulose 1,7-bisphosphate <-> D-Erythrose4-phosphate + Glycerone-phosphate  (cytosol)
   Genes: WP_094384852.1

2. D-Fructose 6-phosphate:D-glyceraldehyde-3-phosphate glycolaldehyde transferase, EC 2.2.1.1
   D-fructose-6-phosphate + Glyceraldehyde3-phosphate <-> D-Xylulose5-phosphate + D-Erythrose4-phosphate  (cytosol)
   Genes: WP_094466828.1

3. D-fructose-6-phosphate D-erythrose-4-phosphate-lyase (adding phosphate, acetyl-phosphate-forming), EC 4.1.2.22
   6-O-phosphonato-beta-D-fructofuranose + Phosphate -> H2O + Acetylphosphate + D-Erythrose4-phosphate  (cytosol)